ecModel (SysBioChalmers/EnzymeConstrained_humanModels): Drug metabolism
Organism: Homo sapiens
62 reactions and 19 genes.

reaction | equation | compartment | EC | gene rule | PMID
ALLOP2tu: uptake of allopurinol by the enterocytes | H+ [extracellular] + allopurinol [extracellular] -> H+ [cytosol] + allopurinol [cytosol] | several | - | SLC28A3 | -
ALLOPOXDhepNo1: oxidation of allopurinol to oxypurinol in hepatocytes (No1) | H2O [cytosol] + O2 [cytosol] + allopurinol [cytosol] + 9.2593e-06 prot_Q06278 [extracellular] -> H2O2 [cytosol] + oxypurinol [cytosol] | several | - | AOX1 | -
ACMPthc: uptake of acetaminophen by the hepatocytes | ATP [cytosol] + H2O [cytosol] + acetaminophen/paracetamol [extracellular] -> ADP [cytosol] + H+ [cytosol] + Pi [cytosol] + acetaminophen/paracetamol [cytosol] | several | - | ABCC3 | -
ACMPShcNo1: sulphation of acetaminophen in hepatocytes (No1) | PAPS [cytosol] + acetaminophen/paracetamol [cytosol] + 0.0022401 prot_P50225 [extracellular] -> H+ [cytosol] + PAP [cytosol] + sulphate-conjugate-acetaminophen [cytosol] | several | - | SULT1A1 | -
SULPACMPtev: efflux of acetaminophen-sulphate into hepatic vein | ATP [cytosol] + H2O [cytosol] + sulphate-conjugate-acetaminophen [cytosol] -> ADP [cytosol] + H+ [cytosol] + Pi [cytosol] + sulphate-conjugate-acetaminophen [extracellular] | several | - | ABCC3 or ABCC4 | -
3HPVStep: 3-hydroxy pravastatin exit into portal blood | 3'-S-hydroxy-pravastatin [cytosol] -> 3'-S-hydroxy-pravastatin [extracellular] | several | - | - | -
3HPVStep_REV: 3-hydroxy pravastatin exit into portal blood (reversible) | 3'-S-hydroxy-pravastatin [extracellular] -> 3'-S-hydroxy-pravastatin [cytosol] | several | - | - | -
3HPVSCOAhc | ATP + CoA + 3'-S-hydroxy-pravastatin -> AMP + PPi + 3'-S-hydroxy-pravastatin-CoA | cytosol | - | - | -
3HPVSCOAitx | 3'-S-hydroxy-pravastatin-CoA [cytosol] -> 3'-S-hydroxy-pravastatin-CoA [peroxisome] | several | - | - | -
3HPVSCOAitx_REV: 3HPVSCOAitx (reversible) | 3'-S-hydroxy-pravastatin-CoA [peroxisome] -> 3'-S-hydroxy-pravastatin-CoA [cytosol] | several | - | - | -
3HPVSCOAitm_REV: 3HPVSCOAitm (reversible) | 3'-S-hydroxy-pravastatin-CoA [cytosol] -> 3'-S-hydroxy-pravastatin-CoA [mitochondria] | several | - | - | -
3HPVSCOAitm | 3'-S-hydroxy-pravastatin-CoA [mitochondria] -> 3'-S-hydroxy-pravastatin-CoA [cytosol] | several | - | - | -
arm_3HPVSTETCOAhcm: beta oxidation of 3-S-hydroxy-pravastatin-CoA to tatranor-CoA derivative in hepatocytes, mitochondria (arm) | 2 CoA + 2 FAD + 2 H2O + 2 NAD+ + 3'-S-hydroxy-pravastatin-CoA -> pmet_3HPVSTETCOAhcm | mitochondria | - | ACADVL or HADHA or HADHB | -
3HPVSTETCOAhcmNo1: beta oxidation of 3-S-hydroxy-pravastatin-CoA to tatranor-CoA derivative in hepatocytes, mitochondria (No1) | 6.825e-06 prot_P49748 [extracellular] + pmet_3HPVSTETCOAhcm [mitochondria] -> 2 acetyl-CoA [mitochondria] + 2 FADH2 [mitochondria] + 2 H+ [mitochondria] + 2 NADH [mitochondria] + O2 [mitochondria] + 3'-S-hydroxy-pravastatin-tetranor-CoA [mitochondria] | several | - | ACADVL | -
3HPVSTETCOAhcmNo2: beta oxidation of 3-S-hydroxy-pravastatin-CoA to tatranor-CoA derivative in hepatocytes, mitochondria (No2) | 2.3837e-06 prot_P40939 [extracellular] + pmet_3HPVSTETCOAhcm [mitochondria] -> 2 acetyl-CoA [mitochondria] + 2 FADH2 [mitochondria] + 2 H+ [mitochondria] + 2 NADH [mitochondria] + O2 [mitochondria] + 3'-S-hydroxy-pravastatin-tetranor-CoA [mitochondria] | several | - | HADHA | -
3HPVSTETCOAhcmNo3: beta oxidation of 3-S-hydroxy-pravastatin-CoA to tatranor-CoA derivative in hepatocytes, mitochondria (No3) | 1.8769e-05 prot_P55084 [extracellular] + pmet_3HPVSTETCOAhcm [mitochondria] -> 2 acetyl-CoA [mitochondria] + 2 FADH2 [mitochondria] + 2 H+ [mitochondria] + 2 NADH [mitochondria] + O2 [mitochondria] + 3'-S-hydroxy-pravastatin-tetranor-CoA [mitochondria] | several | - | HADHB | -
arm_3HPVSTETCOAhcx: beta oxidation of 3-S-hydroxy-pravastatin-CoA to tetranor-CoA in hepatocytes, peroxisomes (arm) | 2 CoA + 2 H2O + 2 NAD+ + O2 + 3'-S-hydroxy-pravastatin-CoA -> pmet_3HPVSTETCOAhcx | peroxisome | - | ACAA1 or EHHADH or HSD17B4 or ACOX1 | -
3HPVSTETCOAhcxNo1: beta oxidation of 3-S-hydroxy-pravastatin-CoA to tetranor-CoA in hepatocytes, peroxisomes (No1) | 1.8769e-05 prot_P09110 [extracellular] + pmet_3HPVSTETCOAhcx [peroxisome] -> 2 acetyl-CoA [peroxisome] + 2 H+ [peroxisome] + 2 H2O2 [peroxisome] + 2 NADH [peroxisome] + 3'-S-hydroxy-pravastatin-tetranor-CoA [peroxisome] | several | - | ACAA1 | -
3HPVSTETCOAhcxNo2: beta oxidation of 3-S-hydroxy-pravastatin-CoA to tetranor-CoA in hepatocytes, peroxisomes (No2) | 3.0575e-07 prot_Q08426 [extracellular] + pmet_3HPVSTETCOAhcx [peroxisome] -> 2 acetyl-CoA [peroxisome] + 2 H+ [peroxisome] + 2 H2O2 [peroxisome] + 2 NADH [peroxisome] + 3'-S-hydroxy-pravastatin-tetranor-CoA [peroxisome] | several | - | EHHADH | -
3HPVSTETCOAhcxNo3: beta oxidation of 3-S-hydroxy-pravastatin-CoA to tetranor-CoA in hepatocytes, peroxisomes (No3) | 1.4172e-06 prot_P51659 [extracellular] + pmet_3HPVSTETCOAhcx [peroxisome] -> 2 acetyl-CoA [peroxisome] + 2 H+ [peroxisome] + 2 H2O2 [peroxisome] + 2 NADH [peroxisome] + 3'-S-hydroxy-pravastatin-tetranor-CoA [peroxisome] | several | - | HSD17B4 | -
3HPVSTETCOAhcxNo4: beta oxidation of 3-S-hydroxy-pravastatin-CoA to tetranor-CoA in hepatocytes, peroxisomes (No4) | 12.8601 prot_Q15067 [extracellular] + pmet_3HPVSTETCOAhcx [peroxisome] -> 2 acetyl-CoA [peroxisome] + 2 H+ [peroxisome] + 2 H2O2 [peroxisome] + 2 NADH [peroxisome] + 3'-S-hydroxy-pravastatin-tetranor-CoA [peroxisome] | several | - | ACOX1 | -
ACMPGLUTtep: efflux of acetaminophen-glutathione-conjugate from enterocytes into portal blood | ATP [cytosol] + H2O [cytosol] + acetaminophen-glutathione-conjugate [cytosol] -> ADP [cytosol] + H+ [cytosol] + Pi [cytosol] + acetaminophen-glutathione-conjugate [extracellular] | several | - | ABCC3 | -
ACMPGLUTthc: uptake of acetaminophen-glutathione-conjugate by the hepatocytes | ATP [cytosol] + H2O [cytosol] + acetaminophen-glutathione-conjugate [extracellular] -> ADP [cytosol] + H+ [cytosol] + Pi [cytosol] + acetaminophen-glutathione-conjugate [cytosol] | several | - | ABCC3 | -
ACMPGLUtep: efflux of acetaminophen-glucuronide-conjugate from enterocytes into portal blood | ATP [cytosol] + H2O [cytosol] + Acetaminophen glucuronide [cytosol] -> ADP [cytosol] + H+ [cytosol] + Pi [cytosol] + Acetaminophen glucuronide [extracellular] | several | - | ABCC3 | -
ACMPGLUthc: uptake of acetaminophen-glucuronide-conjugate by the hepatocytes | ATP [cytosol] + H2O [cytosol] + Acetaminophen glucuronide [extracellular] -> ADP [cytosol] + H+ [cytosol] + Pi [cytosol] + Acetaminophen glucuronide [cytosol] | several | - | ABCC3 | -
ATVACIDMCTtu: uptake of atorvastatin by enterocytes by MCT1 | H+ [extracellular] + atorvastatin-acid [extracellular] -> H+ [cytosol] + atorvastatin-acid [cytosol] | several | - | SLC16A1 | -
ATVACIDMCTtu_REV: uptake of atorvastatin by enterocytes by MCT1 (reversible) | H+ [cytosol] + atorvastatin-acid [cytosol] -> H+ [extracellular] + atorvastatin-acid [extracellular] | several | - | SLC16A1 | -
FVStep: efflux of fluvastatin from enterocytes into portal blood | fluvastatin [cytosol] -> fluvastatin [extracellular] | several | - | - | -
FVStep_REV: efflux of fluvastatin from enterocytes into portal blood (reversible) | fluvastatin [extracellular] -> fluvastatin [cytosol] | several | - | - | -
FVSitx | fluvastatin [cytosol] -> fluvastatin [peroxisome] | several | - | - | -
FVSitx_REV: FVSitx (reversible) | fluvastatin [peroxisome] -> fluvastatin [cytosol] | several | - | - | -
FVSCOAhc | ATP + CoA + fluvastatin -> AMP + PPi + fluvastatin-CoA form | cytosol | - | - | -
FVSCOAitx | fluvastatin-CoA form [cytosol] -> fluvastatin-CoA form [peroxisome] | several | - | - | -
FVSCOAitx_REV: FVSCOAitx (reversible) | fluvastatin-CoA form [peroxisome] -> fluvastatin-CoA form [cytosol] | several | - | - | -
arm_PROFVSCOAhc: beta oxidation (4 cycles) & CYP oxidation of fluvastatin-CoA to des-isoproylpropionic-acid-fluvastatin-CoA in hepatocytes (arm) | 4 CoA + 4 NAD+ + NADPH + 2 O2 + fluvastatin-CoA form -> pmet_PROFVSCOAhc | peroxisome | - | ACAA1 or EHHADH or HSD17B4 or ACOX1 | -
PROFVSCOAhcNo1: beta oxidation (4 cycles) & CYP oxidation of fluvastatin-CoA to des-isoproylpropionic-acid-fluvastatin-CoA in hepatocytes (No1) | 1.8769e-05 prot_P09110 [extracellular] + pmet_PROFVSCOAhc [peroxisome] -> 4 acetyl-CoA [peroxisome] + 4 H+ [peroxisome] + 2 H2O [peroxisome] + 2 H2O2 [peroxisome] + 4 NADH [peroxisome] + NADP+ [peroxisome] + des-isoproylpropionic-acid-fluvastatin-CoA [peroxisome] | several | - | ACAA1 | -
PROFVSCOAhcNo2: beta oxidation (4 cycles) & CYP oxidation of fluvastatin-CoA to des-isoproylpropionic-acid-fluvastatin-CoA in hepatocytes (No2) | 6.1151e-07 prot_Q08426 [extracellular] + pmet_PROFVSCOAhc [peroxisome] -> 4 acetyl-CoA [peroxisome] + 4 H+ [peroxisome] + 2 H2O [peroxisome] + 2 H2O2 [peroxisome] + 4 NADH [peroxisome] + NADP+ [peroxisome] + des-isoproylpropionic-acid-fluvastatin-CoA [peroxisome] | several | - | EHHADH | -
PROFVSCOAhcNo3: beta oxidation (4 cycles) & CYP oxidation of fluvastatin-CoA to des-isoproylpropionic-acid-fluvastatin-CoA in hepatocytes (No3) | 1.4172e-06 prot_P51659 [extracellular] + pmet_PROFVSCOAhc [peroxisome] -> 4 acetyl-CoA [peroxisome] + 4 H+ [peroxisome] + 2 H2O [peroxisome] + 2 H2O2 [peroxisome] + 4 NADH [peroxisome] + NADP+ [peroxisome] + des-isoproylpropionic-acid-fluvastatin-CoA [peroxisome] | several | - | HSD17B4 | -
PROFVSCOAhcNo4: beta oxidation (4 cycles) & CYP oxidation of fluvastatin-CoA to des-isoproylpropionic-acid-fluvastatin-CoA in hepatocytes (No4) | 12.8601 prot_Q15067 [extracellular] + pmet_PROFVSCOAhc [peroxisome] -> 4 acetyl-CoA [peroxisome] + 4 H+ [peroxisome] + 2 H2O [peroxisome] + 2 H2O2 [peroxisome] + 4 NADH [peroxisome] + NADP+ [peroxisome] + des-isoproylpropionic-acid-fluvastatin-CoA [peroxisome] | several | - | ACOX1 | -
arm_DEOXFVShc: formation of deoxy-fluvastatin-dinor (arm) | CoA + H2O + NAD+ + fluvastatin -> pmet_DEOXFVShc | peroxisome | - | ACAA1 or EHHADH or HSD17B4 or ACOX1 | -
DEOXFVShcNo1: formation of deoxy-fluvastatin-dinor (No1) | 1.8769e-05 prot_P09110 [extracellular] + pmet_DEOXFVShc [peroxisome] -> acetyl-CoA [peroxisome] + H+ [peroxisome] + H2O2 [peroxisome] + NADH [peroxisome] + deoxy-fluvastatin-dinor [peroxisome] | several | - | ACAA1 | -
DEOXFVShcNo2: formation of deoxy-fluvastatin-dinor (No2) | 1.5288e-07 prot_Q08426 [extracellular] + pmet_DEOXFVShc [peroxisome] -> acetyl-CoA [peroxisome] + H+ [peroxisome] + H2O2 [peroxisome] + NADH [peroxisome] + deoxy-fluvastatin-dinor [peroxisome] | several | - | EHHADH | -
DEOXFVShcNo3: formation of deoxy-fluvastatin-dinor (No3) | 1.4172e-06 prot_P51659 [extracellular] + pmet_DEOXFVShc [peroxisome] -> acetyl-CoA [peroxisome] + H+ [peroxisome] + H2O2 [peroxisome] + NADH [peroxisome] + deoxy-fluvastatin-dinor [peroxisome] | several | - | HSD17B4 | -
DEOXFVShcNo4: formation of deoxy-fluvastatin-dinor (No4) | 12.8601 prot_Q15067 [extracellular] + pmet_DEOXFVShc [peroxisome] -> acetyl-CoA [peroxisome] + H+ [peroxisome] + H2O2 [peroxisome] + NADH [peroxisome] + deoxy-fluvastatin-dinor [peroxisome] | several | - | ACOX1 | -
IBUP_Rtdhep: uptake of ibuprofen-R into hepatocytes | urate [cytosol] + ibuprofen-R [extracellular] -> urate [extracellular] + ibuprofen-R [cytosol] | several | - | - | -
IBUP_Rtdhep_REV: uptake of ibuprofen-R into hepatocytes (reversible) | urate [extracellular] + ibuprofen-R [cytosol] -> urate [cytosol] + ibuprofen-R [extracellular] | several | - | - | -
IBUP_Rtdu: passive diffusion of ibuprofen_R | ibuprofen-R [extracellular] -> ibuprofen-R [cytosol] | several | - | - | -
IBUP_Rtdu_REV: passive diffusion of ibuprofen_R (reversible) | ibuprofen-R [cytosol] -> ibuprofen-R [extracellular] | several | - | - | -
IBUP_RASCL1hepNo1: thioesterification of ibuprofen_R in hepatocytes (No1) | ATP [cytosol] + CoA [cytosol] + ibuprofen-R [cytosol] + 0.0095785 prot_P33121 [extracellular] -> AMP [cytosol] + PPi [cytosol] + ibuprofen-CoA-R form [cytosol] | several | - | ACSL1 | -
IBUP_RshepNo1: chiral conversion of R to S form of iburpofen in hepatocytes (No1) | ibuprofen-CoA-R form [cytosol] + 4.5612e-06 prot_Q9UHK6 [extracellular] -> ibuprofen-CoA-S form [cytosol] | several | - | AMACR | -
arm_IBUP_SACOT2: hydrolysis of ibuprofen-CoA in hepatocytes (arm) | H2O + ibuprofen-CoA-S form -> pmet_IBUP_SACOT2 | cytosol | - | ACOT8 or ACOT2 | -
IBUP_SACOT2No1: hydrolysis of ibuprofen-CoA in hepatocytes (No1) | 1.5964e-07 prot_O14734 [extracellular] + pmet_IBUP_SACOT2 [cytosol] -> CoA [cytosol] + H+ [cytosol] + ibuprofen-S [cytosol] | several | - | ACOT8 | -
IBUP_SACOT2No2: hydrolysis of ibuprofen-CoA in hepatocytes (No2) | 8.4175e-07 prot_P49753 [extracellular] + pmet_IBUP_SACOT2 [cytosol] -> CoA [cytosol] + H+ [cytosol] + ibuprofen-S [cytosol] | several | - | ACOT2 | -
IBUP_Rshep_REVNo1: chiral conversion of R to S form of iburpofen in hepatocytes (reversible) (No1) | ibuprofen-CoA-S form [cytosol] + 4.5612e-06 prot_Q9UHK6 [extracellular] -> ibuprofen-CoA-R form [cytosol] | several | - | AMACR | -
MERACMPtep: efflux of acetaminophen-mercapturate-conjugate from enterocytes into portal blood | ATP [cytosol] + H2O [cytosol] + acetaminophen-mercapturate-conjugate/N-acetyl-cysteine-acetaminophen [cytosol] -> ADP [cytosol] + H+ [cytosol] + Pi [cytosol] + acetaminophen-mercapturate-conjugate/N-acetyl-cysteine-acetaminophen [extracellular] | several | - | ABCC3 | -
MERACMPthc: uptake of acetaminophen-mercapturate-conjugate by the hepatocytes | ATP [cytosol] + H2O [cytosol] + acetaminophen-mercapturate-conjugate/N-acetyl-cysteine-acetaminophen [extracellular] -> ADP [cytosol] + H+ [cytosol] + Pi [cytosol] + acetaminophen-mercapturate-conjugate/N-acetyl-cysteine-acetaminophen [cytosol] | several | - | ABCC3 | -
CRVSM1hrNo1: beta-glucuronidase of cerivastatin-M1-glucuronide to M1 form (No1) | H2O [endoplasmic reticulum] + cerivastatin-M1-glucuronide [endoplasmic reticulum] + 1.0064e-06 prot_P08236 [extracellular] -> glucuronate [endoplasmic reticulum] + cerivastatin-M1 [endoplasmic reticulum] | several | - | GUSB | -
CVM1GLUChcNo1: glucuronidation of cerivastatin-M1 (No1) | UDP-glucuronate [endoplasmic reticulum] + cerivastatin-M1 [endoplasmic reticulum] + 1.9399e-07 prot_P22309 [extracellular] -> H+ [endoplasmic reticulum] + UDP [endoplasmic reticulum] + cerivastatin-M1-glucuronide [endoplasmic reticulum] | several | - | UGT1A1 | -
CRVSM23hrNo1: beta-glucuronidase of cerivastatin-M23-glucuronide to M23 form (No1) | H2O [endoplasmic reticulum] + cerivastatin-M23-glucuronide [endoplasmic reticulum] + 1.0064e-06 prot_P08236 [extracellular] -> glucuronate [endoplasmic reticulum] + cerivastatin-M23 [endoplasmic reticulum] | several | - | GUSB | -
CVM23GLUChcNo1: glucuronidation of cerivastatin-M23 (No1) | UDP-glucuronate [endoplasmic reticulum] + cerivastatin-M23 [endoplasmic reticulum] + 1.9399e-07 prot_P22309 [extracellular] -> H+ [endoplasmic reticulum] + UDP [endoplasmic reticulum] + cerivastatin-M23-glucuronide [endoplasmic reticulum] | several | - | UGT1A1 | -
SMVACIDhepNo1: beta-glucuronidation of simvastatin-acyl-glucuronide to simvastatin dihydroxy acid form (No1) | H2O [endoplasmic reticulum] + simvastatin-acyl-glucuronide [endoplasmic reticulum] + 1.0064e-06 prot_P08236 [extracellular] -> glucuronate [endoplasmic reticulum] + H+ [endoplasmic reticulum] + simvastatin dihydroxy acid form [endoplasmic reticulum] | several | - | GUSB | -
SMVGLUChepNo1: glucuronidation of the open acid form of simvastatin (No1) | UDP-glucuronate [endoplasmic reticulum] + simvastatin dihydroxy acid form [endoplasmic reticulum] + 1.9399e-07 prot_P22309 [extracellular] -> UDP [endoplasmic reticulum] + simvastatin-acyl-glucuronide [endoplasmic reticulum] | several | - | UGT1A1 | -

Genes: SLC28A3, ABCC3, SLC16A1, ABCC4, ACADVL, HADHA, HADHB, ACAA1, EHHADH, HSD17B4, ACOX1, SULT1A1, AOX1, GUSB, UGT1A1, ACSL1, AMACR, ACOT8, ACOT2